One subsystem of AGORA2 Escherichia coli CFT073, a genome-scale metabolic model of Escherichia coli CFT073, version 2.01: 8 reactions and 19 genes.

- 4-Aminobutanal + Water + Nicotinamide adenine dinucleotide -> 4-Aminobutanoate + 2 proton + Nicotinamide adenine dinucleotide - reduced in the cytosol. Aminobutyraldehyde Dehydrogenase (EC 1.2.1.-, 1.2.1.19, 1.2.1.3), encoded by (WP_000153502.1 or WP_000183973.1 or WP_000997839.1 or WP_001075697.1 or WP_000115964.1) or C_RS08770 or (C_RS19975 or WP_000799949.1 or WP_001289179.1) or C_RS08645.
- 4-Aminobutanal + Water + Nicotinamide adenine dinucleotide phosphate <-> 4-Aminobutanoate + 2 proton + Nicotinamide adenine dinucleotide phosphate - reduced in the cytosol. 4-Aminobutyraldehyde:nad[c]+ oxidoreductase (EC 1.2.1.3), encoded by WP_000153502.1 or WP_000183973.1 or WP_000997839.1 or WP_001075697.1 or WP_000115964.1.
- L-aspartate + proton -> beta-alanine + Carbon dioxide in the cytosol. Aspartate 1-Decarboxylase (EC 4.1.1.11, 4.1.1.15), encoded by 199310.4.153.peg.
- Anserine + Water <-> 3-Methylhistidine + beta-alanine in the cytosol. beta-Alanyl-N(pai)-methyl-L-histidine hydrolase, encoded by WP_000444545.1.
- beta-Alanopine + Water + Nicotinamide adenine dinucleotide <-> beta-alanine + proton + Nicotinamide adenine dinucleotide - reduced + Pyruvate in the cytosol. N-(D-1-carboxyethyl)-beta-alanine:NAD+ oxidoreductase(beta-alanine-forming), encoded by C_RS00270 or WP_000624375.1.
- Water + N-Acetyl-beta-alanine <-> Acetate + beta-alanine in the cytosol. N-Acetyl-beta-alanine amidohydrolase, encoded by C_RS03530 or WP_001298321.1 or WP_000271154.1.
- beta-Alanyl-CoA <-> proton + Ammonium + acryloyl-CoA(4-) in the cytosol. beta-Alanyl-CoA cmmonia-lyase, encoded by C_RS23250 or WP_001230079.1.
- beta-Aminopropion aldehyde + Water + Nicotinamide adenine dinucleotide -> beta-alanine + 2 proton + Nicotinamide adenine dinucleotide - reduced in the cytosol. Beta-Aminopropion Aldehyde:NAD+ Oxidoreductase, encoded by (WP_001075697.1 or WP_000115964.1 or WP_000153502.1 or WP_000997839.1 or WP_000183973.1) or C_RS08645.

Subsystem: Beta-alanine metabolism